Diaphorobacter-nitroreducens (paromita98/RECONSTRUCTION-OF-GENOME-SCALE-METABOLIC-MODEL): 2-methyl-branched fatty acid beta-oxidation
Organism: Diaphorobacter nitroreducens
70 reactions and 14 genes.

1. Succinyl-CoA:acetyl-CoA C-acyltransferase (rxn00598_c0), EC 2.3.1.9, 2.3.1.16
   CoA + 3-Oxoadipyl-CoA => Acetyl-CoA + Succinyl-CoA  (cytosol)
   Genes: NZ_CP016278_1_1199735_1200904 or NZ_CP016278_1_824498_825670

2. acetyl-CoA:propanoyl-CoA 2-C-acetyltransferase (rxn00676_c0), EC 2.3.1.9, 2.3.1.16
   Acetyl-CoA + Propionyl-CoA <=> CoA + 2-Methylacetoacetyl-CoA  (cytosol)
   Genes: NZ_CP016278_1_1199735_1200904 or NZ_CP016278_1_824498_825670

3. (2S,3S)-3-hydroxy-2-methylbutanoyl-CoA:NAD+ oxidoreductase (rxn02933_c0), EC 1.1.1.178
   NAD + 2-methyl-3-hydroxy-butyryl-CoA <=> H+ + NADH + 2-Methylacetoacetyl-CoA  (cytosol)
   Genes: NZ_CP016278_1_3111144_3110560 or NZ_CP016278_1_582110_581517

4. 3-hydroxy-2-methylbutyryl-CoA-dehydrogenase (rxn13419_c0), EC 1.1.1.178
   NAD + 3-Hydroxy-2-methyl-butyryl-CoA <=> 2 H+ + NADH + 2-Methylacetoacetyl-CoA  (cytosol)
   Genes: NZ_CP016278_1_3111144_3110560 or NZ_CP016278_1_582110_581517

5. butanoyl-CoA:acetyl-CoA C-butanoyltransferase (rxn00874_c0), EC 2.3.1.9, 2.3.1.16
   Acetyl-CoA + Butyryl-CoA <=> CoA + 3-Oxohexanoyl-CoA  (cytosol)
   Genes: NZ_CP016278_1_1199735_1200904 or NZ_CP016278_1_824498_825670

6. (S)-Hydroxyhexanoyl-CoA:NAD+ oxidoreductase (rxn03249_c0), EC 1.1.1.35
   NAD + (S)-Hydroxyhexanoyl-CoA <=> H+ + NADH + 3-Oxohexanoyl-CoA  (cytosol)
   Genes: NZ_CP016278_1_3775333_3777411 or NZ_CP016278_1_683472_685577

7. Octanoyl-CoA:acetyl-CoA C-acyltransferase (rxn02680_c0), EC 2.3.1.9, 2.3.1.16
   Acetyl-CoA + Octanoyl-CoA <=> CoA + 3-Oxodecanoyl-CoA  (cytosol)
   Genes: NZ_CP016278_1_1199735_1200904 or NZ_CP016278_1_824498_825670

8. (S)-Hydroxydecanoyl-CoA:NAD+ oxidoreductase (rxn03244_c0), EC 1.1.1.35
   NAD + (S)-Hydroxydecanoyl-CoA <=> H+ + NADH + 3-Oxodecanoyl-CoA  (cytosol)
   Genes: NZ_CP016278_1_3775333_3777411 or NZ_CP016278_1_683472_685577

9. myristoyl-CoA:acetylCoA C-myristoyltransferase (rxn02804_c0), EC 2.3.1.9, 2.3.1.16
   Acetyl-CoA + Myristoyl-CoA <=> CoA + 3-Oxopalmitoyl-CoA  (cytosol)
   Genes: NZ_CP016278_1_1199735_1200904 or NZ_CP016278_1_824498_825670

10. (S)-3-Hydroxyhexadecanoyl-CoA:NAD+ oxidoreductase (rxn03239_c0), EC 1.1.1.35
   NAD + (S)-3-Hydroxyhexadecanoyl-CoA <=> H+ + NADH + 3-Oxopalmitoyl-CoA  (cytosol)
   Genes: NZ_CP016278_1_3775333_3777411 or NZ_CP016278_1_683472_685577

11. Decanoyl-CoA:acetyl-CoA C-acyltransferase (rxn03243_c0), EC 2.3.1.9, 2.3.1.16
   Acetyl-CoA + Decanoyl-CoA <=> CoA + 3-Oxododecanoyl-CoA  (cytosol)
   Genes: NZ_CP016278_1_1199735_1200904 or NZ_CP016278_1_824498_825670

12. (S)-3-Hydroxydodecanoyl-CoA:NAD+ oxidoreductase (rxn03242_c0), EC 1.1.1.35
   NAD + (S)-3-Hydroxydodecanoyl-CoA <=> H+ + NADH + 3-Oxododecanoyl-CoA  (cytosol)
   Genes: NZ_CP016278_1_3775333_3777411 or NZ_CP016278_1_683472_685577

13. Hexanoyl-CoA:acetyl-CoA C-acyltransferase (rxn03248_c0), EC 2.3.1.9, 2.3.1.16
   Acetyl-CoA + Hexanoyl-CoA <=> CoA + 3-Oxooctanoyl-CoA  (cytosol)
   Genes: NZ_CP016278_1_1199735_1200904 or NZ_CP016278_1_824498_825670

14. (S)-Hydroxyoctanoyl-CoA:NAD+ oxidoreductase (rxn03246_c0), EC 1.1.1.35
   NAD + (S)-Hydroxyoctanoyl-CoA <=> H+ + NADH + 3-Oxooctanoyl-CoA  (cytosol)
   Genes: NZ_CP016278_1_3775333_3777411 or NZ_CP016278_1_683472_685577

15. rxn03796 (rxn03796_c0), EC 2.3.1.9, 2.3.1.16
   CoA + Benzoyl acetyl-CoA <=> H+ + Acetyl-CoA + Benzoyl-CoA  (cytosol)
   Genes: NZ_CP016278_1_1199735_1200904 or NZ_CP016278_1_824498_825670

16. Acyl-CoA:acetyl-CoA C-acyltransferase (rxn05831_c0), EC 2.3.1.9, 2.3.1.16
   Acetyl-CoA + Acyl-CoA <=> CoA + 3-Oxoacyl-CoA  (cytosol)
   Genes: NZ_CP016278_1_1199735_1200904 or NZ_CP016278_1_824498_825670

17. (3S)-3-Hydroxyacyl-CoA:NAD+ oxidoreductase (rxn06037_c0), EC 1.1.1.35
   NAD + (S)-3-Hydroxyacyl-CoA <=> H+ + NADH + 3-Oxoacyl-CoA  (cytosol)
   Genes: NZ_CP016278_1_3775333_3777411 or NZ_CP016278_1_683472_685577

18. Lauroyl-CoA:acetyl-CoA C-acyltransferase (rxn06510_c0), EC 2.3.1.9, 2.3.1.16
   Acetyl-CoA + Lauroyl-CoA <=> CoA + 3-Oxotetradecanoyl-CoA  (cytosol)
   Genes: NZ_CP016278_1_1199735_1200904 or NZ_CP016278_1_824498_825670

19. (S)-3-Hydroxytetradecanoyl-CoA:NAD+ oxidoreductase (rxn06777_c0), EC 1.1.1.35
   H+ + NADH + 3-Oxotetradecanoyl-CoA => NAD + (S)-3-Hydroxytetradecanoyl-CoA  (cytosol)
   Genes: NZ_CP016278_1_3775333_3777411 or NZ_CP016278_1_683472_685577

20. (S)-3-Hydroxytetradecanoyl-CoA hydro-lyase (rxn03241_c0), EC 4.2.1.17
   (S)-3-Hydroxytetradecanoyl-CoA <=> H2O + (2E)-Tetradecenoyl-CoA  (cytosol)
   Genes: NZ_CP016278_1_3775399_3777378 or NZ_CP016278_1_683529_685577

21. Tetradecanoyl-CoA:(acceptor) 2,3-oxidoreductase (rxn02803_c0), EC 1.3.8.8
   H+ + FAD + Myristoyl-CoA <=> FADH2 + (2E)-Tetradecenoyl-CoA  (cytosol)
   Genes: NZ_CP016278_1_2640810_2639023 or NZ_CP016278_1_488880_490616 or NZ_CP016278_1_688460_690325

22. rxn07681 (rxn07681_c0), EC 2.3.1.9, 2.3.1.16
   Acetyl-CoA + OPC6-CoA <=> CoA + 3-Oxo-OPC8-CoA  (cytosol)
   Genes: NZ_CP016278_1_1199735_1200904 or NZ_CP016278_1_824498_825670

23. rxn07680 (rxn07680_c0), EC 1.1.1.35
   NAD + 3-Hydroxy-OPC8-CoA <=> H+ + NADH + 3-Oxo-OPC8-CoA  (cytosol)
   Genes: NZ_CP016278_1_3775333_3777411 or NZ_CP016278_1_683472_685577

24. rxn07685 (rxn07685_c0), EC 2.3.1.9, 2.3.1.16
   Acetyl-CoA + OPC4-CoA <=> CoA + 3-Oxo-OPC6-CoA  (cytosol)
   Genes: NZ_CP016278_1_1199735_1200904 or NZ_CP016278_1_824498_825670

25. rxn07684 (rxn07684_c0), EC 1.1.1.35
   NAD + 3-Hydroxy-OPC6-CoA <=> H+ + NADH + 3-Oxo-OPC6-CoA  (cytosol)
   Genes: NZ_CP016278_1_3775333_3777411 or NZ_CP016278_1_683472_685577

26. rxn07689 (rxn07689_c0), EC 2.3.1.9, 2.3.1.16
   Acetyl-CoA + (+)-7-Isojasmonic acid CoA <=> CoA + 3-Oxo-OPC4-CoA  (cytosol)
   Genes: NZ_CP016278_1_1199735_1200904 or NZ_CP016278_1_824498_825670

27. rxn07688 (rxn07688_c0), EC 1.1.1.35
   NAD + 3-Hydroxy-OPC4-CoA <=> H+ + NADH + 3-Oxo-OPC4-CoA  (cytosol)
   Genes: NZ_CP016278_1_3775333_3777411 or NZ_CP016278_1_683472_685577

28. rxn07727 (rxn07727_c0), EC 2.3.1.9, 2.3.1.16
   Acetyl-CoA + (4Z,7Z,10Z,13Z,16Z,19Z)-Docosahexaenoyl-CoA <=> CoA + (6Z,9Z,12Z,15Z,18Z,21Z)-3-Oxotetracosahexa-6,9,12,15,18,21-enoyl-CoA  (cytosol)
   Genes: NZ_CP016278_1_1199735_1200904 or NZ_CP016278_1_824498_825670

29. rxn07743 (rxn07743_c0), EC 2.3.1.9, 2.3.1.16
   Acetyl-CoA + (4Z,7Z,10Z,13Z,16Z)-Docosapentaenoyl-CoA <=> CoA + (6Z,9Z,12Z,15Z,18Z)-3-Oxotetracosapenta-6,9,12,15,18-enoyl-CoA  (cytosol)
   Genes: NZ_CP016278_1_1199735_1200904 or NZ_CP016278_1_824498_825670

30. 7-methyl-3-oxo-6-octenoyl-CoA:acetyl-CoA C-acyltransferase (rxn07880_c0), EC 2.3.1.9, 2.3.1.16
   CoA + 7-Methyl-3-oxo-6-octenoyl-CoA <=> Acetyl-CoA + 5-Methylhex-4-enoyl-CoA  (cytosol)
   Genes: NZ_CP016278_1_1199735_1200904 or NZ_CP016278_1_824498_825670

31. 3-methylcrotonyl-CoA:acetyl-CoA C-acyltransferase (rxn07884_c0), EC 2.3.1.9, 2.3.1.16
   CoA + 5-Methyl-3-oxo-4-hexenoyl-CoA <=> H+ + Acetyl-CoA + Dimethylacryloyl-CoA  (cytosol)
   Genes: NZ_CP016278_1_1199735_1200904 or NZ_CP016278_1_824498_825670

32. 3-Hydroxyisopentyl-CoA hydro-lyase (rxn02888_c0), EC 4.2.1.17
   3-Hydroxyisovaleryl-CoA <=> H2O + H+ + Dimethylacryloyl-CoA  (cytosol)
   Genes: NZ_CP016278_1_3775399_3777378 or NZ_CP016278_1_683529_685577

33. Butanoate:CoA ligase (AMP-forming) (rxn00873_c0), EC 6.2.1.3
   ATP + CoA + Butyrate => PPi + H+ + AMP + Butyryl-CoA  (cytosol)
   Genes: NZ_CP016278_1_2692444_2694141 or NZ_CP016278_1_3506630_3508318

34. (S)-3-Hydroxybutanoyl-CoA:NAD+ oxidoreductase (rxn01451_c0), EC 1.1.1.35
   NAD + (S)-3-Hydroxybutyryl-CoA <=> H+ + NADH + Acetoacetyl-CoA  (cytosol)
   Genes: NZ_CP016278_1_3775333_3777411 or NZ_CP016278_1_683472_685577

35. 3-Hydroxypropionyl-CoA hydro-lyase (rxn02181_c0), EC 4.2.1.17
   3-Hydroxypropanoyl-CoA <=> H2O + Acrylyl-CoA  (cytosol)
   Genes: NZ_CP016278_1_3775399_3777378 or NZ_CP016278_1_683529_685577

36. Octanoyl-CoA:oxygen 2-oxidoreductase (rxn02679_c0), EC 1.3.8.8
   H+ + FAD + Octanoyl-CoA <=> FADH2 + (2E)-Octenoyl-CoA  (cytosol)
   Genes: NZ_CP016278_1_2640810_2639023 or NZ_CP016278_1_488880_490616 or NZ_CP016278_1_688460_690325

37. (S)-Hydroxyoctanoyl-CoA hydro-lyase (rxn03247_c0), EC 4.2.1.17
   (S)-Hydroxyoctanoyl-CoA <=> H2O + (2E)-Octenoyl-CoA  (cytosol)
   Genes: NZ_CP016278_1_3775399_3777378 or NZ_CP016278_1_683529_685577

38. Lauroyl-CoA:(acceptor) 2,3-oxidoreductase (rxn02720_c0), EC 1.3.8.8
   H+ + FAD + Lauroyl-CoA <=> FADH2 + (2E)-Dodecenoyl-CoA  (cytosol)
   Genes: NZ_CP016278_1_2640810_2639023 or NZ_CP016278_1_488880_490616 or NZ_CP016278_1_688460_690325

39. (S)-3-Hydroxydodecanoyl-CoA hydro-lyase (rxn02911_c0), EC 4.2.1.17
   (S)-3-Hydroxydodecanoyl-CoA <=> H2O + (2E)-Dodecenoyl-CoA  (cytosol)
   Genes: NZ_CP016278_1_3775399_3777378 or NZ_CP016278_1_683529_685577

40. (2S,3S)-3-Hydroxy-2-methylbutanoyl-CoA hydro-liase (rxn02934_c0), EC 4.2.1.17
   2-methyl-3-hydroxy-butyryl-CoA <=> H2O + Tiglyl-CoA  (cytosol)
   Genes: NZ_CP016278_1_3775399_3777378 or NZ_CP016278_1_683529_685577

41. 2-methyl-branched-chain-acyl-CoA:NAD+ 2-oxidoreductase (rxn02267_c0), EC 1.3.8.5, 1.3.1.52
   H+ + NADH + Tiglyl-CoA => NAD + 2-Methylbutyryl-CoA  (cytosol)

42. Enoyl-CoA-hydratase-1 (rxn13450_c0), EC 4.2.1.17
   H2O + H+ + Tiglyl-CoA <=> 3-Hydroxy-2-methyl-butyryl-CoA  (cytosol)
   Genes: NZ_CP016278_1_3775399_3777378 or NZ_CP016278_1_683529_685577

43. (S)-3-Hydroxyisobutyryl-CoA hydro-lyase (rxn02949_c0), EC 4.2.1.17
   H2O + Methacrylyl-CoA <=> (S)-3-Hydroxyisobutyryl-CoA  (cytosol)
   Genes: NZ_CP016278_1_3775399_3777378 or NZ_CP016278_1_683529_685577

44. (S)-3-Hydroxyhexadecanoyl-CoA hydro-lyase (rxn03240_c0), EC 4.2.1.17
   (S)-3-Hydroxyhexadecanoyl-CoA <=> H2O + (2E)-Hexadecenoyl-CoA  (cytosol)
   Genes: NZ_CP016278_1_3775399_3777378 or NZ_CP016278_1_683529_685577

45. (S)-Hydroxydecanoyl-CoA hydro-lyase (rxn03245_c0), EC 4.2.1.17
   (S)-Hydroxydecanoyl-CoA <=> H2O + (2E)-Decenoyl-CoA  (cytosol)
   Genes: NZ_CP016278_1_3775399_3777378 or NZ_CP016278_1_683529_685577

46. Decanoyl-CoA:(acceptor) 2,3-oxidoreductase (rxn03253_c0), EC 1.3.8.8
   H+ + FAD + Decanoyl-CoA <=> FADH2 + (2E)-Decenoyl-CoA  (cytosol)
   Genes: NZ_CP016278_1_2640810_2639023 or NZ_CP016278_1_488880_490616 or NZ_CP016278_1_688460_690325

47. (S)-Hydroxyhexanoyl-CoA hydro-lyase (rxn03250_c0), EC 4.2.1.17
   (S)-Hydroxyhexanoyl-CoA <=> H2O + (2E)-Hexenoyl-CoA  (cytosol)
   Genes: NZ_CP016278_1_3775399_3777378 or NZ_CP016278_1_683529_685577

48. Hexanoyl-CoA:(acceptor) 2,3-oxidoreductase (rxn03251_c0), EC 1.3.8.8
   H+ + FAD + Hexanoyl-CoA <=> FADH2 + (2E)-Hexenoyl-CoA  (cytosol)
   Genes: NZ_CP016278_1_2640810_2639023 or NZ_CP016278_1_488880_490616 or NZ_CP016278_1_688460_690325

49. 3alpha,7alpha,24-trihydroxy-5beta-cholestanoyl-CoA:NAD+ oxidoreductase (rxn03287_c0), EC 1.1.1.35
   NAD + 3alpha,7alpha,24-Trihydroxy-5beta-cholestanoyl-CoA <=> H+ + NADH + 3alpha,7alpha-Dihydroxy-5beta-24-oxocholestanoyl-CoA  (cytosol)
   Genes: NZ_CP016278_1_3775333_3777411 or NZ_CP016278_1_683472_685577

50. acetyl-CoA C-acyltransferase, putative / 3-ketoacyl-CoA thiolase, putative (rxn03288_c0), EC 2.3.1.9, 2.3.1.16
   CoA + 3alpha,7alpha-Dihydroxy-5beta-24-oxocholestanoyl-CoA => Propionyl-CoA + Chenodeoxyglycocholoyl-CoA  (cytosol)
   Genes: NZ_CP016278_1_1199735_1200904 or NZ_CP016278_1_824498_825670

51. 3alpha,7alpha,12alpha,24-tetrahydroxy-5beta-cholestanoyl-CoA:NAD+ oxidoreductase (rxn03289_c0), EC 1.1.1.35
   NAD + 3alpha,7alpha,12alpha,24-Tetrahydroxy-5beta-cholestanoyl-CoA <=> H+ + NADH + 3alpha,7alpha,12alpha-Trihydroxy-5beta-24-oxocholestanoyl-CoA  (cytosol)
   Genes: NZ_CP016278_1_3775333_3777411 or NZ_CP016278_1_683472_685577

52. 3alpha,7alpha,12alpha,24-tetrahydroxy-5beta-cholestanoyl-CoA:NAD+ oxidoreductase (rxn15495_c0), EC 1.1.1.35
   NAD + (24R,25R)-3alpha,7alpha,12alpha,24-Tetrahydroxy-5beta-cholestan-26- oyl-CoA <=> H+ + NADH + 3alpha,7alpha,12alpha-Trihydroxy-5beta-24-oxocholestanoyl-CoA  (cytosol)
   Genes: NZ_CP016278_1_3775333_3777411 or NZ_CP016278_1_683472_685577

53. (3S)-3-Hydroxyacyl-CoA:NAD+ oxidoreductase (rxn03860_c0), EC 1.1.1.35
   NAD + (Hydroxymethylphenyl)succinyl-CoA <=> H+ + NADH + Benzoylsuccinyl-CoA  (cytosol)
   Genes: NZ_CP016278_1_3775333_3777411 or NZ_CP016278_1_683472_685577

54. cis-2-Methyl-5-isopropylhexa-2,5-dienoyl-CoA hydro-lyase (rxn04274_c0), EC 4.2.1.17
   H2O + cis-2-Methyl-5-isopropylhexa-2,5-dienoyl-CoA <=> 3-Hydroxy-2,6-dimethyl-5-methylene-heptanoyl-CoA  (cytosol)
   Genes: NZ_CP016278_1_3775399_3777378 or NZ_CP016278_1_683529_685577

55. trans-2-Methyl-5-isopropylhexa-2,5-dienoyl-CoA hydro-lyase (rxn04275_c0), EC 4.2.1.17
   H2O + trans-2-Methyl-5-isopropylhexa-2,5-dienoyl-CoA <=> 3-Hydroxy-2,6-dimethyl-5-methylene-heptanoyl-CoA  (cytosol)
   Genes: NZ_CP016278_1_3775399_3777378 or NZ_CP016278_1_683529_685577

56. (S)-3-hydroxyacyl-CoA:NAD+ oxidoreductase (rxn04750_c0), EC 1.1.1.35
   H+ + NADH + 3-Oxoadipyl-CoA => NAD + (3S)-3-Hydroxyadipyl-CoA  (cytosol)
   Genes: NZ_CP016278_1_3775333_3777411 or NZ_CP016278_1_683472_685577

57. (3S)-3-hydroxyacyl-CoA hydro-lyase (rxn04751_c0), EC 4.2.1.17
   H2O + 5-Carboxy-2-pentenoyl-CoA <=> H+ + (3S)-3-Hydroxyadipyl-CoA  (cytosol)
   Genes: NZ_CP016278_1_3775399_3777378 or NZ_CP016278_1_683529_685577

58. (3S)-3-Hydroxyacyl-CoA hydro-lyase (rxn06216_c0), EC 4.2.1.17
   (S)-3-Hydroxyacyl-CoA <=> H2O + trans-2-Enoyl-CoA  (cytosol)
   Genes: NZ_CP016278_1_3775399_3777378 or NZ_CP016278_1_683529_685577

59. (3R)-3-Hydroxyacyl-CoA hydro-lyase (rxn06347_c0), EC 4.2.1.17
   (R)-3-Hydroxyacyl-CoA <=> H2O + cis-2,3-Dehydroacyl-CoA  (cytosol)
   Genes: NZ_CP016278_1_3775399_3777378 or NZ_CP016278_1_683529_685577

60. rxn07679 (rxn07679_c0), EC 4.2.1.17
   3-Hydroxy-OPC8-CoA <=> H2O + trans-2-Enoyl-OPC8-CoA  (cytosol)
   Genes: NZ_CP016278_1_3775399_3777378 or NZ_CP016278_1_683529_685577

61. rxn07683 (rxn07683_c0), EC 4.2.1.17
   3-Hydroxy-OPC6-CoA <=> H2O + trans-2-Enoyl-OPC6-CoA  (cytosol)
   Genes: NZ_CP016278_1_3775399_3777378 or NZ_CP016278_1_683529_685577

62. rxn07687 (rxn07687_c0), EC 4.2.1.17
   3-Hydroxy-OPC4-CoA <=> H2O + trans-2-Enoyl-OPC4-CoA  (cytosol)
   Genes: NZ_CP016278_1_3775399_3777378 or NZ_CP016278_1_683529_685577

63. 3-hydroxy-5-methylhex-4-enoyl-CoA hydro-lyase (rxn07882_c0), EC 4.2.1.17
   H2O + (2E)-5-Methylhexa-2,4-dienoyl-CoA <=> 3-Hydroxy-5-methylhex-4-enoyl-CoA  (cytosol)
   Genes: NZ_CP016278_1_3775399_3777378 or NZ_CP016278_1_683529_685577

64. 3-hydroxy-5-methylhex-4-enoyl-CoA:NAD+ oxidoreductase (rxn07883_c0), EC 1.1.1.35
   NAD + 3-Hydroxy-5-methylhex-4-enoyl-CoA <=> H+ + NADH + 5-Methyl-3-oxo-4-hexenoyl-CoA  (cytosol)
   Genes: NZ_CP016278_1_3775333_3777411 or NZ_CP016278_1_683472_685577

65. 3-hydroxyacyl-CoA dehydratase (3-hydroxyoctadecanoyl-CoA) (rxn08413_c0), EC 4.2.1.17
   (S)-3-Hydroxyoctadecanoyl-CoA <=> H2O + (2E)-Octadecenoyl-CoA  (cytosol)
   Genes: NZ_CP016278_1_3775399_3777378 or NZ_CP016278_1_683529_685577

66. 3-hydroxyacyl-CoA dehydrogenase (3-oxooctadecanoyl-CoA) (rxn08700_c0), EC 1.1.1.35
   NAD + (S)-3-Hydroxyoctadecanoyl-CoA => H+ + NADH + 3-Oxostearoyl-CoA  (cytosol)
   Genes: NZ_CP016278_1_3775333_3777411 or NZ_CP016278_1_683472_685577

67. 3-ketoacyl-CoA thiolase (rxn08767_c0), EC 2.3.1.9, 2.3.1.16
   CoA + 3-Oxostearoyl-CoA => H+ + Acetyl-CoA + Palmitoyl-CoA  (cytosol)
   Genes: NZ_CP016278_1_1199735_1200904 or NZ_CP016278_1_824498_825670

68. Palmitoyl-CoA:oxygen 2-oxidoreductase (rxn00946_c0), EC 1.3.8.8
   H+ + FAD + Palmitoyl-CoA => FADH2 + (2E)-Hexadecenoyl-CoA  (cytosol)
   Genes: NZ_CP016278_1_2640810_2639023 or NZ_CP016278_1_488880_490616 or NZ_CP016278_1_688460_690325

69. Enoyl-CoA hydratase (rxn11152_c0), EC 4.2.1.17
   H2O + H+ + Methacrylyl-CoA <=> 3-Hydroxyisobutyryl-CoA  (cytosol)
   Genes: NZ_CP016278_1_3775399_3777378 or NZ_CP016278_1_683529_685577

70. 3-Hydroxy-2-methylpropanoate:NAD+ oxidoreductase (rxn15510_c0), EC 1.1.1.35
   NAD + (2R)-3-hydroxy-2-methylpropanoate <=> H+ + NADH + (2S)-2-methyl-3-oxopropanoate  (cytosol)
   Genes: NZ_CP016278_1_3775333_3777411 or NZ_CP016278_1_683472_685577 or NZ_CP016278_1_1116333_1117208